One subsystem of Pichia pastoris genome-scale metabolic model (pkocabas80/iPichia2), a genome-scale metabolic model of Komagataella pastoris: 53 reactions and 37 genes.

1. episterol ester hydrolase, yeast-specific (extracellular)
   h2o + episterol ester, yeast-specific => h+ + average fatty acid + episterol  (extracellular space)
   Genes: COBRAProtein371

2. ergosterol ester hydrolase, yeast-specific (extracellular)
   h2o + ergosterol ester, yeast-specific => h+ + average fatty acid + ergosterol  (extracellular space)
   Genes: COBRAProtein371

3. fecosterol ester hydrolase, yeast-specific (extracellular
   h2o + fecosterol ester, yeast-specific => h+ + average fatty acid + fecosterol  (extracellular space)
   Genes: COBRAProtein371

4. lanosterol ester hydrolase, yeast-specific (extracellular)
   h2o + lanosterol ester, yeast-specific => h+ + average fatty acid + lanosterol  (extracellular space)
   Genes: COBRAProtein371

5. zymosterol ester hydrolase, yeast-specific (extracellular)
   h2o + zymosterol ester, yeast-specific => h+ + average fatty acid + zymosterol  (extracellular space)
   Genes: COBRAProtein371

6. Hydroxymethylglutaryl CoA synthase, mitochondrial, EC 4.1.3.5
   h+ + coa + hydroxymethylglutaryl-coa <=> h2o + acetyl-coa + acetoacetyl-coa  (mitochondria)
   Genes: COBRAProtein327

7. mevalonate kinase (ctp), EC 2.7.1.36
   ctp + (r)-mevalonate => h+ + cdp + (r)-5-phosphomevalonate  (cytosol)
   Genes: COBRAProtein139

8. phosphomevalonate kinase, EC 2.7.4.2
   atp + (r)-5-phosphomevalonate => adp + (r)-5-diphosphomevalonate  (cytosol)
   Genes: COBRAProtein539

9. diphosphomevalonate decarboxylase, EC 4.1.1.33
   atp + (r)-5-diphosphomevalonate => phosphate + co2 + adp + isopentenyl diphosphate  (cytosol)
   Genes: COBRAProtein163

10. Farnesyl diphosphate:Isopentenyl diphosphate farnesyl cistransferase, EC 2.5.1.31, 2.5.1.-
   13 isopentenyl diphosphate + farnesyl diphosphate => 13 diphosphate + dehydrodolichol diphosphate  (cytosol)
   Genes: COBRAProtein995 or COBRAProtein102

11. Dehydrodolichol-PP phosphatase
   h2o + dehydrodolichol diphosphate => diphosphate + dehydrodolichol  (cytosol)
   Genes: COBRAProtein610 or COBRAProtein115

12. Dehydrodolichol saturase
   h+ + nadph + dehydrodolichol <=> nadp + dolichol  (cytosol)
   Genes: COBRAProtein285

13. Coq1, EC 2.5.1.82
   2 isopentenyl diphosphate + geranylgeranyl diphosphate => 2 diphosphate + all-trans-hexaprenyl diphosphate  (cytosol)
   Genes: COBRAProtein633 or COBRAProtein996

14. dimethylallyltranstransferase, EC 2.5.1.1
   isopentenyl diphosphate + dimethylallyl diphosphate => diphosphate + geranyl diphosphate  (cytosol)
   Genes: COBRAProtein221 or COBRAProtein797

15. geranyltranstransferase, EC 2.5.1.10
   isopentenyl diphosphate + geranyl diphosphate => diphosphate + farnesyl diphosphate  (cytosol)
   Genes: COBRAProtein221 or COBRAProtein797

16. farnesyltranstransferase, EC 2.5.1.29
   isopentenyl diphosphate + farnesyl diphosphate => diphosphate + geranylgeranyl diphosphate  (cytosol)
   Genes: COBRAProtein797

17. Squalene synthase, EC 2.5.1.21
   h+ + nadph + 2 farnesyl diphosphate => 2 diphosphate + nadp + squalene  (cytosol)
   Genes: COBRAProtein638

18. isopentenyl-diphosphate D-isomerase, EC 5.3.3.2
   isopentenyl diphosphate <=> dimethylallyl diphosphate  (cytosol)
   Genes: COBRAProtein241

19. mevalonate kinase (gtp), EC 2.7.1.36
   gtp + (r)-mevalonate => h+ + gdp + (r)-5-phosphomevalonate  (cytosol)
   Genes: COBRAProtein139

20. mevalonate kinase (utp), EC 2.7.1.36
   utp + (r)-mevalonate => h+ + udp + (r)-5-phosphomevalonate  (cytosol)
   Genes: COBRAProtein139

21. C-s24 sterol reductase, endoplamic reticular, EC 1.3.1.71
   h+ + nadph + ergosta-5,7,22,24,(28)-tetraen-3beta-ol => nadp + ergosterol  (endoplasmic Reticulum)
   Genes: COBRAProtein844 or COBRAProtein980

22. Hydroxymethylglutaryl CoA reductase, EC 1.1.1.34
   2 nadp + coa + (r)-mevalonate <=> 2 h+ + 2 nadph + hydroxymethylglutaryl-coa  (cytosol)
   Genes: COBRAProtein516

23. Hydroxymethylglutaryl CoA synthase, EC 2.3.3.10
   h+ + coa + hydroxymethylglutaryl-coa <=> h2o + acetyl-coa + acetoacetyl-coa  (cytosol)
   Genes: COBRAProtein327

24. lanosterol synthase, EC 5.4.99.7
   (s)-2,3-epoxysqualene => lanosterol  (cytosol)
   Genes: COBRAProtein366

25. cytochrome P450 lanosterol 14-alpha-demethylase (NAD)
   2 h+ + 3 oxygen + 3 nadh + lanosterol => 4 h2o + 3 nad+ + formate + 4,4-dimethylcholesta-8,14,24-trienol  (cytosol)
   Genes: COBRAProtein788 or COBRAProtein1015 or COBRAProtein980 or COBRAProtein856

26. C-14 sterol reductase, EC 1.3.1.70
   h+ + nadph + 4,4-dimethylcholesta-8,14,24-trienol => nadp + 4,4-dimethylzymosterol  (cytosol)
   Genes: COBRAProtein99 or COBRAProtein844

27. C-4 sterol methyl oxidase (4,4-dimethylzymosterol), EC 1.14.13.72
   2 h+ + 3 oxygen + 3 nadph + 4,4-dimethylzymosterol => 4 h2o + 3 nadp + 4alpha-methylzymosterol-4-carboxylate  (cytosol)
   Genes: COBRAProtein582

28. C-3 sterol dehydrogenase (4-methylzymosterol), EC 1.1.1.170
   nad+ + 4alpha-methylzymosterol-4-carboxylate => co2 + nadh + 4-methylzymosterol intermediate 2  (cytosol)
   Genes: COBRAProtein274

29. C-3 sterol keto reductase (4-methylzymosterol), EC 1.1.1.270
   h+ + nadph + 4-methylzymosterol intermediate 2 => nadp + 4-methylzymosterol  (cytosol)
   Genes: COBRAProtein407

30. C-4 sterol methyl oxidase (4-methylzymosterol)
   2 h+ + 3 oxygen + 3 nadph + 4-methylzymosterol => 4 h2o + 3 nadp + zymosterol intermediate 1 (4alpha-carboxy-5alpha-cholesta-8,24-dien-3beta-ol)  (cytosol)

31. C-3 sterol dehydrogenase (zymosterol), EC 5.3.3.1
   nad+ + zymosterol intermediate 1 (4alpha-carboxy-5alpha-cholesta-8,24-dien-3beta-ol) => co2 + nadh + zymosterol intermediate 2  (cytosol)

32. C-3 sterol keto reductase (zymosterol)
   h+ + nadph + zymosterol intermediate 2 => nadp + zymosterol  (cytosol)

33. S-adenosyl-methionine delta-24-sterol-c-methyltransferase, EC 2.1.1.41
   s-adenosyl-l-methionine + zymosterol => h+ + s-adenosyl-l-homocysteine + fecosterol  (cytosol)
   Genes: COBRAProtein649

34. C-8 sterol isomerase
   fecosterol => episterol  (cytosol)
   Genes: COBRAProtein866

35. C-5 sterol desaturase, EC 1.3.3.-
   h+ + oxygen + nadph + episterol => 2 h2o + nadp + ergosta-5,7,24(28)-trienol  (cytosol)
   Genes: COBRAProtein227

36. C-22 sterol desaturase (NAD)
   h+ + oxygen + nadh + ergosta-5,7,24(28)-trienol => 2 h2o + nad+ + ergosta-5,7,22,24,(28)-tetraen-3beta-ol  (cytosol)
   Genes: COBRAProtein1015 or COBRAProtein683 or COBRAProtein980 or COBRAProtein856

37. C-22 sterol desaturase (NADP), EC 1.14.14.-
   h+ + oxygen + nadph + ergosta-5,7,24(28)-trienol => 2 h2o + nadp + ergosta-5,7,22,24,(28)-tetraen-3beta-ol  (cytosol)
   Genes: COBRAProtein992 or COBRAProtein683

38. Acyl-CoA:episterol acyltransferase, yeast-specific, EC 2.3.1.26
   average acyl-coa + episterol => coa + episterol ester, yeast-specific  (cytosol)
   Genes: COBRAProtein677

39. episterol ester hydrolase, yeast-specific, EC 3.1.1.13
   h2o + episterol ester, yeast-specific => h+ + average fatty acid + episterol  (cytosol)
   Genes: COBRAProtein621 or COBRAProtein371

40. Acyl-CoA:fecosterol acyltransferase, yeast-specific, EC 2.3.1.26
   average acyl-coa + fecosterol => coa + fecosterol ester, yeast-specific  (cytosol)
   Genes: COBRAProtein677

41. fecosterol ester hydrolase, yeast-specific, EC 3.1.1.13
   h2o + fecosterol ester, yeast-specific => h+ + average fatty acid + fecosterol  (cytosol)
   Genes: COBRAProtein621 or COBRAProtein371

42. Acyl-CoA:zymosterol acyltransferase, yeast-specific, EC 2.3.1.26
   average acyl-coa + zymosterol => coa + zymosterol ester, yeast-specific  (cytosol)
   Genes: COBRAProtein677

43. zymosterol ester hydrolase, yeast-specific, EC 3.1.1.13
   h2o + zymosterol ester, yeast-specific => h+ + average fatty acid + zymosterol  (cytosol)
   Genes: COBRAProtein621 or COBRAProtein371

44. lanosterol delta24-reductase, EC 1.3.1.72
   h+ + nadph + lanosterol <=> nadp + 24,25-dihydrolanosterol  (cytosol)

45. cytochrome P450 lanosterol 14-alpha-demethylase (NADP), EC 1.14.13.70
   2 h+ + 3 oxygen + 3 nadph + lanosterol => 4 h2o + 3 nadp + formate + 4,4-dimethylcholesta-8,14,24-trienol  (cytosol)
   Genes: COBRAProtein788 or COBRAProtein147 or COBRAProtein992

46. Acyl-CoA:lanosterol acyltransferase, yeast-specific, EC 2.3.1.26
   average acyl-coa + lanosterol => coa + lanosterol ester, yeast-specific  (cytosol)
   Genes: COBRAProtein677

47. lanosterol ester hydrolase, yeast-specific, EC 3.1.1.13
   h2o + lanosterol ester, yeast-specific => h+ + average fatty acid + lanosterol  (cytosol)
   Genes: COBRAProtein621 or COBRAProtein371

48. mevalonate kinase (atp), EC 2.7.1.36
   atp + (r)-mevalonate => h+ + adp + (r)-5-phosphomevalonate  (cytosol)
   Genes: COBRAProtein139

49. Squalene epoxidase, endoplasmic reticular (NAD), EC 1.14.99.7
   h+ + oxygen + squalene + nadh => h2o + (s)-2,3-epoxysqualene + nad+  (endoplasmic Reticulum)
   Genes: COBRAProtein596 or COBRAProtein1015 or COBRAProtein980 or COBRAProtein856

50. Squalene epoxidase, endoplasmic reticular (NADP), EC 1.14.99.7
   h+ + oxygen + squalene + nadph => h2o + (s)-2,3-epoxysqualene + nadp  (endoplasmic Reticulum)
   Genes: COBRAProtein992 or COBRAProtein596

51. Acyl-CoA:ergosterol acyltransferase, yeast-specific, EC 2.3.1.26
   average acyl-coa + ergosterol => coa + ergosterol ester, yeast-specific  (cytosol)
   Genes: COBRAProtein677

52. ergosterol ester hydrolase, yeast-specific, EC 3.1.1.13
   h2o + ergosterol ester, yeast-specific => h+ + average fatty acid + ergosterol  (cytosol)
   Genes: COBRAProtein621 or COBRAProtein371

53. UDP-glucose:ergosterol glucosyltransferase, EC 2.4.1.173
   udp-glucose + ergosterol => h+ + udp + ergosterol 3-beta-d-glucoside  (cytosol)
   Genes: COBRAProtein860

Genes: COBRAProtein610, COBRAProtein115, COBRAProtein285, COBRAProtein371, COBRAProtein327, COBRAProtein139, COBRAProtein1015, COBRAProtein683, COBRAProtein980, COBRAProtein856, COBRAProtein788, COBRAProtein995, COBRAProtein102, COBRAProtein633, COBRAProtein996, COBRAProtein99, COBRAProtein844, COBRAProtein992, COBRAProtein274, COBRAProtein407, COBRAProtein582, COBRAProtein227, COBRAProtein866, COBRAProtein221, COBRAProtein797, COBRAProtein163, COBRAProtein516, COBRAProtein241, COBRAProtein147, COBRAProtein366, COBRAProtein539, COBRAProtein649, COBRAProtein596, COBRAProtein638, COBRAProtein677, COBRAProtein621, COBRAProtein860

Subsystem: Sterol Metabolism